formate assimilation into 5,10-methylenetetrahydrofolate in an organism or community that the file does not name
Subsystem of HS (PaulineGHG/aucomana), a genome-scale metabolic model of an organism or community that the file does not name. It holds 3 reactions and 2 genes.

1. Formate:tetrahydrofolate ligase (ADP-forming)
   ATP + formate + a tetrahydrofolate → an N10-formyltetrahydrofolate + ADP + phosphate  (cytosol)
   Genes: CP000802_1_2207

2. methylenetetrahydrofolate dehydrogenase/methenyltetrahydrofolate cyclohydrolase
   a 5,10-methenyltetrahydrofolate + H2O ⇌ an N10-formyltetrahydrofolate + H+  (cytosol)
   Genes: CP000802_1_0603

3. methylenetetrahydrofolate dehydrogenase/methenyltetrahydrofolate cyclohydrolase
   a 5,10-methylenetetrahydrofolate + NADP+ ⇌ a 5,10-methenyltetrahydrofolate + NADPH  (cytosol)
   Genes: CP000802_1_0603

Genes: CP000802_1_2207, CP000802_1_0603